One subsystem of Path2Models BMID000000142740, a genome-scale metabolic model of Bacillus thuringiensis serovar thuringiensis str. IS5056: 1 reaction and 2 genes.
The model assigns no subsystems; reactions are grouped by the KEGG pathway of their KEGG reaction, so a group may be only a fragment of its pathway. Arrows are two-way because the pipeline did not curate directions.

reaction | equation | compartment | EC | gene rule | PMID
Chloroacetic acid halidohydrolase | H(+) + glycolate + Cl(-) ⇌ chloroacetate + H2O | intracellular | 3.8.1.10, 3.8.1.2, 3.8.1.3, 3.8.1.9 | H175_ch3314 or H175_ch5540 | -

Subsystem: Chlorocyclohexane and chlorobenzene degradation